Ether lipid metabolism in an organism or community that the file does not name
Subsystem of Automatically generated model for Zebrafish-Skin-het - Zebrafish-Skin-het (SimonLammmm/ad-pd-retinoid), a genome-scale metabolic model of an organism or community that the file does not name. It holds 7 reactions.
The model file names no subsystems; reactions are grouped by the subsystem or pathway that their identifiers have in BiGG, VMH, KEGG or MetaCyc, so a group may be only a fragment of its pathway.

reaction | equation | compartment | EC | gene rule | PMID
PAFHpm: 1-Alkyl-2-acetyl-sn-glycero-3-phosphocholine acetohydrolase [plasma membrane] | H2O [cytoplasm] + 1-alkyl 2-acteylglycerol 3-phosphocholine, Platelet-activating factor [cytoplasm] <=> Acetate [cytoplasm] + 1-Alkyl-sn-glycero-3-phosphocholine [membrane] | several | 3.1.1.47 | - | -
PAFSrm: Acetyl-CoA:1-alkyl-sn-glycero-3-phosphocholine 2-O-acetyltransferase [endoplasmic reticulum membrane] | Acetyl-CoA [endoplasmic reticulum lumen] + 1-Alkyl-sn-glycero-3-phosphocholine [membrane] <=> Coenzyme A [endoplasmic reticulum lumen] + 1-alkyl 2-acteylglycerol 3-phosphocholine, Platelet-activating factor [membrane] | several | 2.3.1.67 | - | -
PLA2e: Plasmanylcholine 2-acylhydrolase [extracellular] | H2O [extracellular space] + 2-Acyl-1-alkyl-sn-glycero-3-phosphocholine [membrane] <=> R-COOH [extracellular space] + 1-Alkyl-sn-glycero-3-phosphocholine [membrane] | several | 3.1.1.4 | - | -
R2080_e: Plasmenylethanolamine 2-acylhydrolase [extracellular] | H2O [extracellular space] + Plasmenylethanolamine [membrane] <=> R-COOH [extracellular space] + 1-Alkenylglycerophosphoethanolamine [membrane] | several | 3.1.1.4 | - | -
R2078_c: Plasmenylethanolamine 2-acylhydrolase [cytosol] | H2O [cytoplasm] + Plasmenylethanolamine [membrane] <=> R-COOH [cytoplasm] + 1-Alkenylglycerophosphoethanolamine [membrane] | several | 3.1.1.4 | - | -
CDPEASpm: aminoalcoholphosphotransferase (AAPT1) [plasma membrane] | CMP [cytoplasm] + Plasmenylethanolamine [membrane] <=> CDPethanolamine C11H19N4O11P2 [cytoplasm] + 1-Alkenyl-2-acylglycerol [membrane] | several | 2.7.8.1 | - | -
PLA2: Plasmanylcholine 2-acylhydrolase [cytosol] | H2O [cytoplasm] + 2-Acyl-1-alkyl-sn-glycero-3-phosphocholine [membrane] => R-COOH [cytoplasm] + 1-Alkyl-sn-glycero-3-phosphocholine [membrane] | several | 3.1.1.4 | - | -